One subsystem of AGORA2 Helicobacter pylori NQ1671, a genome-scale metabolic model of Helicobacter pylori NQ1671, version 2.01: 31 reactions and 20 genes.
Reactions are grouped by the subsystem they have in other AGORA2 strains.

reaction | equation | compartment | EC | gene rule | PMID
3-deoxy-D-manno-octulosonic-acid 8-phosphate synthease, reversible | D-Arabinose 5-phosphate + H2O + Phosphoenolpyruvate ⇌ 3-Deoxy-D-manno-octulosonate 8-phosphate + phosphate | cytoplasm | 2.5.1.55 | HPNQ1671_RS06465 | -
3-deoxy-manno-octulosonate-8-phosphatase | H2O + 3-Deoxy-D-manno-octulosonate 8-phosphate → 3-Deoxy-D-manno-2-octulosonate + phosphate | cytoplasm | 3.1.3.45 | WP_000593675.1 or HPNQ1671_RS07305 | -
3-deoxy-manno-octulosonate cytidylyltransferase | CTP + 3-Deoxy-D-manno-2-octulosonate → CMP-3-deoxy-D-manno-octulosonate + Diphosphate | cytoplasm | 2.7.7.38 | HPNQ1671_RS02120 or HPNQ1671_RS07470 or WP_000656972.1 | -
3-deoxy-D-manno-octulosonic acid transferase | CMP-3-deoxy-D-manno-octulosonate + KDO-lipid IV(A) ⇌ CMP + H+ + KDO(2)-lipid IV(A) | cytoplasm | 2.4.99.13 | - | -
Endotoxin Synthesis (lauroyl transferase) | Dodecanoyl-ACP (n-C12:0ACP) + KDO(2)-lipid IV(A) → acyl carrier protein + KDO(2)-lipid IV(A) with laurate | cytoplasm | 2.3.1.- | HPNQ1671_RS02375 | -
Endotoxin Synthesis (myristoyl transferase) | KDO(2)-lipid IV(A) with laurate + Myristoyl-ACP (n-C14:0ACP) → acyl carrier protein + KDO(2)-lipid (A) | cytoplasm | 2.3.1.- | - | -
heptosyltransferase I (LPS core synthesis) | ADP-L-glycero-D-manno-heptose + KDO(2)-lipid (A) → ADP + H+ + heptosyl-kdo2-lipidA | cytoplasm | 2.4.1.- | WP_000684647.1 or HPNQ1671_RS02370 | -
heptosyltransferase II (LPS core synthesis) | ADP-L-glycero-D-manno-heptose + heptosyl-kdo2-lipidA → ADP + H+ + heptosyl-heptosyl-kdo2-lipidA | cytoplasm | 2.4.1.- | HPNQ1671_RS05070 or HPNQ1671_RS05315 | -
LPS heptose kinase I (LPS core synthesis) | ATP + heptosyl-heptosyl-kdo2-lipidA → ADP + H+ + phospho-heptosyl-heptosyl-kdo2-lipidA | cytoplasm | 2.7.1.166 | - | -
heptosyltransferase III (LPS core synthesis) | ADP-L-glycero-D-manno-heptose + phospho-heptosyl-heptosyl-kdo2-lipidA → ADP + H+ + heptosyl-phospho-heptosyl-heptosyl-kdo2-lipidA | cytoplasm | 2.4.1.- | - | -
LPS heptose kinase II (LPS core synthesis) | ATP + heptosyl-phospho-heptosyl-heptosyl-kdo2-lipidA → ADP + H+ + phospho-heptosyl-phospho-heptosyl-heptosyl-kdo2-lipidA | cytoplasm | 2.7.1.167 | - | -
3-deoxy-D-manno-octulosonic acid transferase III (LPS core biosynthesis) | CMP-3-deoxy-D-manno-octulosonate + phospho-heptosyl-phospho-heptosyl-heptosyl-kdo2-lipidA → CMP + H+ + kdo-phospho-heptosyl-phospho-heptosyl-heptosyl-kdo2-lipidA | cytoplasm | 2.4.99.12 | - | -
rhamnosyltransferase I (LPS core biosynthesis) | dTDP-L-rhamnose + kdo-phospho-heptosyl-phospho-heptosyl-heptosyl-kdo2-lipidA → dTDP + H+ + inner core oligosaccharide lipid A (E coli) | cytoplasm | 2.4.1.- | - | -
glucosyltransferase I (LPS core synthesis) | inner core oligosaccharide lipid A (E coli) + UDPglucose → glucosyl-inner core oligosaccharide lipid A + H+ + UDP | cytoplasm | 2.4.1.- | - | -
galactosyltransferase I (LPS core synthesis) | glucosyl-inner core oligosaccharide lipid A + UDPglucose → galactosyl-glucosyl-inner core oligosaccharide lipid A + H+ + UDP | cytoplasm | 2.4.1.- | - | -
glucosyltransferase II (LPS core synthesis) | galactosyl-glucosyl-inner core oligosaccharide lipid A + UDPglucose → glucosyl-galactosyl-glucosyl-inner core oligosaccharide lipid A + H+ + UDP | cytoplasm | 2.4.1.- | - | -
glucosyltransferase III (LPS core synthesis) | glucosyl-galactosyl-glucosyl-inner core oligosaccharide lipid A + UDPglucose → glucosyl-glucosyl-galactosyl-glucosyl-inner core oligosaccharide lipid A + H+ + UDP | cytoplasm | 2.4.1.- | - | -
heptosyltransferase IV (LPS core synthesis) | ADP-L-glycero-D-manno-heptose + glucosyl-glucosyl-galactosyl-glucosyl-inner core oligosaccharide lipid A → ADP + core oligosaccharide lipid A + H+ | cytoplasm | 2.4.1.56 | - | -
3-deoxy-D-manno-octulosonic acid transferase | CMP-3-deoxy-D-manno-octulosonate + 2,3,23-Tetrakis(beta-hydroxymyristoyl)-D-glucosaminyl-1,6-beta-D-glucosamine 1,4-bisphosphate → CMP + H+ + KDO-lipid IV(A) | cytoplasm | 2.4.99.12 | - | -
3-Deoxy-D-manno-octulosonate synthase | D-Arabinose + Pyruvate → 3-Deoxy-D-manno-2-octulosonate | cytoplasm | 4.1.2.23 | - | -
sedoheptulose 7-phosphate isomerase (reversible) | Sedoheptulose 7-phosphate ⇌ D-Glycero-D-manno-heptose 7-phosphate | cytoplasm | 5.3.1.- | - | -
D-glycero-D-manno-heptose 7-phosphate kinase | ATP + D-Glycero-D-manno-heptose 7-phosphate → ADP + D-Glycero-D-manno-heptose 1,7-bisphosphate + H+ | cytoplasm | 2.7.1.167, 2.7.7.70 | - | -
D-glycero-D-manno-heptose 1,7-bisphosphate phosphatase | D-Glycero-D-manno-heptose 1,7-bisphosphate + H2O → D-Glycero-D-manno-heptose 1-phosphate + phosphate | cytoplasm | 3.1.3.82, 3.1.3.83 | HPNQ1671_RS02025 | -
D-glycero-D-manno-hepose 1-phosphate adenyltransferase | ATP + D-Glycero-D-manno-heptose 1-phosphate + H+ → ADP-D-glycero-D-manno-heptose + Diphosphate | cytoplasm | 2.7.1.167, 2.7.7.70 | - | -
ADP-D-glycero-D-manno-heptose epimerase | ADP-D-glycero-D-manno-heptose → ADP-L-glycero-D-manno-heptose | cytoplasm | 5.1.3.20 | HPNQ1671_RS02030 | -
dTDP-4-dehydrorhamnose reductase, reversible | dTDP-4-dehydro-6-deoxy-L-mannose(2-) + H+ + NADPH ⇌ dTDP-L-rhamnose + NADP+ | cytoplasm | 1.1.1.133 | - | -
UDP-3-O-acetylglucosamine deacetylase | H2O + UDP-3-O-(3-hydroxytetradecanoyl)-N-acetylglucosamine → Acetate + UDP-3-O-(3-hydroxytetradecanoyl)-D-glucosamine | cytoplasm | 3.5.1.108 | HPNQ1671_RS02945 or WP_000815211.1 | -
UDP-3-O-(3-hydroxymyristoyl)glucosamine acyltransferase | (R)-3-Hydroxytetradecanoyl-[acyl-carrier protein] + UDP-3-O-(3-hydroxytetradecanoyl)-D-glucosamine → acyl carrier protein + H+ + UDP-2,3-bis(3-hydroxytetradecanoyl)glucosamine | cytoplasm | 2.3.1.191 | HPNQ1671_RS07575 | -
Lipid A disaccaride synthase | 2,3-Bis(3-hydroxytetradecanoyl)-beta-D-glucosaminyl 1-phosphate + UDP-2,3-bis(3-hydroxytetradecanoyl)glucosamine → H+ + Lipid A Disaccharide + UDP | cytoplasm | 2.4.1.182 | WP_001142291.1 or HPNQ1671_RS01990 | -
Tetraacyldisaccharide 4kinase | ATP + Lipid A Disaccharide → ADP + H+ + 2,3,23-Tetrakis(beta-hydroxymyristoyl)-D-glucosaminyl-1,6-beta-D-glucosamine 1,4-bisphosphate | cytoplasm | 2.7.1.130 | HPNQ1671_RS02620 or WP_000833876.1 | -
UDP-sugar hydrolase | H2O + UDP-2,3-bis(3-hydroxytetradecanoyl)glucosamine → 2 H+ + 2,3-Bis(3-hydroxytetradecanoyl)-beta-D-glucosaminyl 1-phosphate + UMP | cytoplasm | 3.6.1.45 | - | -

Subsystem: Lipopolysaccharide biosynthesis